Amino sugar and nucleotide sugar metabolism in Lactococcus lactis subsp. lactis (strain KF147)
Subsystem of Path2Models BMID000000141662, a genome-scale metabolic model of Lactococcus lactis subsp. lactis (strain KF147). It holds 31 reactions and 32 genes.
The model assigns no subsystems; reactions are grouped by the KEGG pathway of their KEGG reaction, so a group may be only a fragment of its pathway. Arrows are two-way because the pipeline did not curate directions.

1. UDP-glucose 4-epimerase, EC 5.1.3.2
   UDP-D-glucose(2-) ⇌ UDP-alpha-D-galactose  (intracellular)
   Genes: LLKF_0205 or LLKF_2163
   KEGG R00291

2. UDP-glucose:alpha-D-galactose-1-phosphate uridylyltransferase, EC 2.7.7.12
   alpha-D-galactose 1-phosphate(2-) + UDP-D-glucose(2-) ⇌ alpha-D-glucose 1-phosphate(2-) + UDP-alpha-D-galactose  (intracellular)
   Genes: LLKF_2166 or LLKF_2265
   KEGG R00955

3. UTP:alpha-D-glucose-1-phosphate uridylyltransferase, EC 2.7.7.9
   H(+) + diphosphate(3-) + UDP-D-glucose(2-) ⇌ H(+) + UTP (3-) + alpha-D-glucose 1-phosphate(2-)  (intracellular)
   Genes: LLKF_1430
   KEGG R00289

4. ATP:alpha-D-glucose-1-phosphate adenylyltransferase, EC 2.7.7.27
   H(+) + ATP + alpha-D-glucose 1-phosphate(2-) ⇌ diphosphate(3-) + ADP-D-glucose  (intracellular)
   Genes: LLKF_0715 or LLKF_0716
   KEGG R00948

5. UTP:N-acetyl-alpha-D-glucosamine-1-phosphate uridylyltransferase, EC 2.7.7.23
   H(+) + diphosphate(3-) + UDP-N-acetyl-alpha-D-glucosamine(2-) ⇌ H(+) + UTP (3-) + N-acetyl-alpha-D-glucosamine 1-phosphate(2-)  (intracellular)
   Genes: LLKF_2076
   KEGG R00416

6. Acetyl-CoA:D-glucosamine-1-phosphate N-acetyltransferase, EC 2.3.1.157
   H(+) + CoA + N-acetyl-alpha-D-glucosamine 1-phosphate(2-) ⇌ acetyl-CoA(4-) + alpha-D-glucosamine 1-phosphate(1-)  (intracellular)
   Genes: LLKF_2076
   KEGG R05332

7. acetyl-CoA:D-glucosamine-6-phosphate N-acetyltransferase, EC 2.3.1.4
   H(+) + CoA + N-acetyl-D-glucosamine 6-phosphate ⇌ acetyl-CoA(4-) + 2-ammonio-2-deoxy-D-glucopyranose 6-phosphate(1-)  (intracellular)
   Genes: LLKF_1426
   KEGG R02058

8. L-glutamine:D-fructose-6-phosphate isomerase (deaminating), EC 2.6.1.16
   L-glutamine zwitterion + beta-D-fructofuranose 6-phosphate(2-) ⇌ 2-ammonio-2-deoxy-D-glucopyranose 6-phosphate(1-) + L-glutamate  (intracellular)
   Genes: LLKF_1028 or LLKF_1697
   KEGG R00768

9. D-glucosamine-6-phosphate aminohydrolase (ketol isomerizing), EC 3.5.99.6
   H2O + 2-ammonio-2-deoxy-D-glucopyranose 6-phosphate(1-) ⇌ NH4(+) + beta-D-fructofuranose 6-phosphate(2-)  (intracellular)
   Genes: LLKF_1697 or LLKF_1028
   KEGG R00765

10. alpha-D-Glucose 6-phosphate ketol-isomerase, EC 5.3.1.9
   beta-D-fructofuranose 6-phosphate(2-) ⇌ alpha-D-glucose 6-phosphate(2-)  (intracellular)
   Genes: LLKF_2414
   KEGG R02740

11. ATP:alpha-D-glucose 6-phosphotransferase, EC 2.7.1.1, 2.7.1.2
   H(+) + alpha-D-glucose 6-phosphate(2-) + ADP ⇌ ATP + alpha-D-glucose  (intracellular)
   Genes: LLKF_2211
   KEGG R01786

12. Polyphosphate:D-glucose 6-phosphotransferase, EC 2.7.1.63
   an oligophosphate + alpha-D-glucose ⇌ an oligophosphate + alpha-D-glucose 6-phosphate(2-)  (intracellular)
   Genes: LLKF_2211
   KEGG R02189

13. ATP:D-fructose 6-phosphotransferase, EC 2.7.1.1, 2.7.1.4
   H(+) + ADP + beta-D-fructofuranose 6-phosphate(2-) ⇌ beta-D-fructofuranose + ATP  (intracellular)
   Genes: LLKF_1601
   KEGG R00760, R00867

14. D-mannose-6-phosphate aldose-ketose-isomerase, EC 5.3.1.8
   beta-D-fructofuranose 6-phosphate(2-) ⇌ D-mannopyranose 6-phosphate(2-)  (intracellular)
   Genes: LLKF_0789
   KEGG R00772, R01819

15. Protein-N(pai)-phosphohistidine:sugar N(pai)-phosphotransferase, EC 2.7.1.69
   2 H(+) + D-mannopyranose 6-phosphate(2-) + Protein histidine ⇌ D-mannopyranose + Protein N(pi)-phospho-L-histidine  (intracellular)
   Genes: LLKF_1868 or LLKF_1869 or LLKF_1870
   KEGG R02630

16. ATP:D-mannose 6-phosphotransferase, EC 2.7.1.1, 2.7.1.7
   H(+) + D-mannopyranose 6-phosphate(2-) + ADP ⇌ D-mannopyranose + ATP  (intracellular)
   Genes: LLKF_1868 or LLKF_1869 or LLKF_1870
   KEGG R01326

17. N-Acetyl-D-glucosamine-6-phosphate amidohydrolase, EC 3.5.1.25
   H2O + N-acetyl-D-glucosamine 6-phosphate ⇌ acetate + 2-ammonio-2-deoxy-D-glucopyranose 6-phosphate(1-)  (intracellular)
   Genes: LLKF_1426
   KEGG R02059

18. D-Glucosamine 1-phosphate 1,6-phosphomutase, EC 5.4.2.10, 5.4.2.2
   alpha-D-glucosamine 1-phosphate(1-) ⇌ 2-ammonio-2-deoxy-D-glucopyranose 6-phosphate(1-)  (intracellular)
   Genes: LLKF_0477
   KEGG R02060

19. UTP:alpha-D-galactose-1-phosphate uridylyltransferase, EC 2.7.7.10
   H(+) + diphosphate(3-) + UDP-alpha-D-galactose ⇌ H(+) + UTP (3-) + alpha-D-galactose 1-phosphate(2-)  (intracellular)
   Genes: LLKF_2166 or LLKF_2265
   KEGG R00502

20. ATP:D-galactose 1-phosphotransferase, EC 2.7.1.6
   H(+) + alpha-D-galactose 1-phosphate(2-) + ADP ⇌ ATP + D-galactopyranose  (intracellular)
   Genes: LLKF_2167 or LLKF_2266
   KEGG R01092

21. UDP-N-acetyl-D-glucosamine 2-epimerase, EC 3.2.1.-, 3.2.1.183, 5.1.3.14
   H2O + UDP-N-acetyl-alpha-D-glucosamine(2-) ⇌ H(+) + UDP + N-acetyl-alpha-D-mannosamine  (intracellular)
   Genes: LLKF_0285 or LLKF_1332
   KEGG R00414

22. UDP-N-acetyl-D-glucosamine 2-epimerase, EC 5.1.3.14
   UDP-N-acetyl-alpha-D-glucosamine(2-) ⇌ UDP-N-acetyl-alpha-D-mannosamine  (intracellular)
   Genes: LLKF_0285 or LLKF_1332
   KEGG R00420

23. Phosphoenolpyruvate:UDP-N-acetyl-D-glucosamine 1-carboxyvinyl-transferase, EC 2.5.1.7
   UDP-N-acetyl-alpha-D-glucosamine(2-) + phosphoenolpyruvate ⇌ UDP-N-acetyl-3-O-(1-carboxylatovinyl)-alpha-D-glucosamine + phosphate  (intracellular)
   Genes: LLKF_0363 or LLKF_0527
   KEGG R00660

24. UDP-N-acetylmuramate:NADP+ oxidoreductase, EC 1.1.1.158
   H(+) + NADH(2-) + UDP-N-acetyl-3-O-(1-carboxylatovinyl)-alpha-D-glucosamine ⇌ UDP-N-acetyl-alpha-D-muramate + NAD(+)  (intracellular)
   Genes: LLKF_1188
   KEGG R03191

25. UDP-N-acetylmuramate:NADP+ oxidoreductase, EC 1.1.1.158
   H(+) + UDP-N-acetyl-3-O-(1-carboxylatovinyl)-alpha-D-glucosamine + NADPH ⇌ NADP(+) + UDP-N-acetyl-alpha-D-muramate  (intracellular)
   Genes: LLKF_1188
   KEGG R03192

26. N-Acetyl-D-glucosamine 6-phosphate 2-epimerase, EC 5.1.3.9
   N-acetyl-D-glucosamine 6-phosphate ⇌ N-acetyl-D-mannosamine-6-phosphate  (intracellular)
   Genes: LLKF_1201
   KEGG R02087

27. N-acetylmuramate 6-phosphate hydro-lyase (N-acetyl-D-glucosamine 6-phosphate forming), EC 4.2.1.126
   (R)-lactate + N-acetyl-D-glucosamine 6-phosphate ⇌ N-acetyl-beta-muramate 6-phosphate + H2O  (intracellular)
   Genes: LLKF_1156
   KEGG R08555

28. chitobiose N-acetylglucosaminohydrolase, EC 3.2.1.52
   N,N'-diacetylchitobiose + H2O ⇌ 2 N-acetyl-D-glucosamine  (intracellular)
   Genes: LLKF_0504 or LLKF_1607
   KEGG R00022, R06141

29. D-Mannitol:NAD+ 2-oxidoreductase, EC 3.2.1.14
   H2O + chitin ⇌ N-acetyl-D-glucosamine + chitin  (intracellular)
   Genes: LLKF_2127
   KEGG R01206, R06081

30. [1,4-(N-Acetyl-beta-D-glucosaminyl)]n glycanohydrolase, EC 3.2.1.14
   H2O + chitin ⇌ N-acetyl-D-glucosaminide + chitin  (intracellular)
   Genes: LLKF_2127
   KEGG R02334, R06082

31. D-xylose xylohydrolase, EC 3.2.1.37
   H2O + 1,4-beta-D-Xylan ⇌ D-xylose + 1,4-beta-D-Xylan  (intracellular)
   Genes: LLKF_1625
   KEGG R01433, R06203

Genes: LLKF_2414, LLKF_2211, LLKF_1430, LLKF_1868, LLKF_1869, LLKF_1870, LLKF_1601, LLKF_0789, LLKF_0205, LLKF_2163, LLKF_2166, LLKF_2265, LLKF_2167, LLKF_2266, LLKF_1028, LLKF_1697, LLKF_1625, LLKF_0715, LLKF_0716, LLKF_2076, LLKF_0285, LLKF_1332, LLKF_1426, LLKF_0477, LLKF_0363, LLKF_0527, LLKF_1188, LLKF_1201, LLKF_1156, LLKF_0504, LLKF_1607, LLKF_2127